Gut microbiome atlas model msp_0110: Lipoic acid metabolism
Organism: Bilophila wadsworthia (metagenomic species pangenome msp_0110)
4 reactions.
The model file names no subsystems; reactions are grouped by the subsystem or pathway that their identifiers have in BiGG, VMH, KEGG or MetaCyc, so a group may be only a fragment of its pathway.

1. octanoyl-[acp]:protein N6-octanoyltransferase (rxn07580), EC 2.3.1.181
   Octanoyl-ACP + Apoprotein -> H+ + ACP + Protein N6-(octanoyl)lysine  (cytosol)

2. protein N6-(octanoyl)lysine:sulfur sulfurtransferase (rxn14033), EC 2.8.1.8
   2 S-Adenosyl-L-methionine + 2 S + Protein N6-(octanoyl)lysine -> 2 L-Methionine + 2 5'-Deoxyadenosine + Protein N6-(lipoyl)lysine  (cytosol)

3. ATP:lipoate adenylyltransferase (rxn07584), EC 2.7.7.63
   ATP + H+ + Lipoate <-> PPi + Lipoyl-AMP  (cytosol)

4. rxn07585, EC 2.7.7.63
   Lipoyl-AMP + Apoprotein -> AMP + H+ + Protein N6-(lipoyl)lysine  (cytosol)